SRR9220474.asm1 (Gibbons-Lab/2021_microbiome_course_data): Glycerophospholipid metabolism
Organism: an organism or community that the file does not name
88 reactions and 8 genes.
The model file names no subsystems; reactions are grouped by the subsystem or pathway that their identifiers have in BiGG, VMH, KEGG or MetaCyc, so a group may be only a fragment of its pathway.

1. 2-acyl-glycerophospho-ethanolamine acyltransferase (n-C12:0)
   2-Acyl-sn-glycero-3-phosphoethanolamine (n-C12:0) + ATP + Dodecanoate (n-C12:0) → AMP + Phosphatidylethanolamine (didodecanoyl, n-C12:0) + Diphosphate  (cytosol)
   Genes: k141_29_68

2. 2-acyl-glycerophospho-ethanolamine acyltransferase (n-C14:0)
   2-Acyl-sn-glycero-3-phosphoethanolamine (n-C14:0) + ATP + Tetradecanoate (n-C14:0) → AMP + Phosphatidylethanolamine (ditetradecanoyl, n-C14:0) + Diphosphate  (cytosol)
   Genes: k141_29_68

3. 2-acyl-glycerophospho-ethanolamine acyltransferase (n-C16:0), EC 2.3.1.40
   2-Acyl-sn-glycero-3-phosphoethanolamine (n-C16:0) + ATP + Hexadecanoate (n-C16:0) → AMP + Phosphatidylethanolamine (dihexadecanoyl, n-C16:0) + Diphosphate  (cytosol)
   Genes: k141_29_68

4. 2-acyl-glycerophospho-ethanolamine acyltransferase (n-C18:0), EC 2.3.1.40
   2-Acyl-sn-glycero-3-phosphoethanolamine (n-C18:0) + ATP + Octadecanoate (n-C18:0) → AMP + Phosphatidylethanolamine (dioctadecanoyl, n-C18:0) + Diphosphate  (cytosol)
   Genes: k141_29_68

5. 2-acyl-glycerophospho-ethanolamine acyltransferase (n-C18:1)
   2-Acyl-sn-glycero-3-phosphoethanolamine (n-C18:1) + ATP + Octadecenoate (n-C18:1) → AMP + Phosphatidylethanolamine (dioctadec-11-enoyl, n-C18:1) + Diphosphate  (cytosol)
   Genes: k141_29_68

6. 2-acyl-glycerophospho-glycerol acyltransferase (n-C12:0)
   2-Acyl-sn-glycero-3-phosphoglycerol (n-C12:0) + ATP + Dodecanoate (n-C12:0) → AMP + Phosphatidylglycerol (didodecanoyl, n-C12:0) + Diphosphate  (cytosol)
   Genes: k141_29_68

7. 2-acyl-glycerophospho-glycerol acyltransferase (n-C14:0)
   2-Acyl-sn-glycero-3-phosphoglycerol (n-C14:0) + ATP + Tetradecanoate (n-C14:0) → AMP + Phosphatidylglycerol (ditetradecanoyl, n-C14:0) + Diphosphate  (cytosol)
   Genes: k141_29_68

8. 2-acyl-glycerophospho-glycerol acyltransferase (n-C16:0)
   2-Acyl-sn-glycero-3-phosphoglycerol (n-C16:0) + ATP + Hexadecanoate (n-C16:0) → AMP + Phosphatidylglycerol (dihexadecanoyl, n-C16:0) + Diphosphate  (cytosol)
   Genes: k141_29_68

9. Cardiolipin synthase (n-C16:0)
   2 Phosphatidylglycerol (dihexadecanoyl, n-C16:0) ⇌ Cardiolipin (tetrahexadecanoyl, n-C16:0) + Glycerol  (cytosol)

10. CLS
   CDP-1,2-dihexadecanoylglycerol + Phosphatidylglycerol (dihexadecanoyl, n-C16:0) ⇌ Cardiolipin (tetrahexadecanoyl, n-C16:0) + CMP + H+  (cytosol)

11. 2-acyl-glycerophospho-glycerol acyltransferase (n-C18:0)
   2-Acyl-sn-glycero-3-phosphoglycerol (n-C18:0) + ATP + Octadecanoate (n-C18:0) → AMP + Phosphatidylglycerol (dioctadecanoyl, n-C18:0) + Diphosphate  (cytosol)
   Genes: k141_29_68

12. 2-acyl-glycerophospho-glycerol acyltransferase (n-C18:1)
   2-Acyl-sn-glycero-3-phosphoglycerol (n-C18:1) + ATP + Octadecenoate (n-C18:1) → AMP + Phosphatidylglycerol (dioctadec-11-enoyl, n-C18:1) + Diphosphate  (cytosol)
   Genes: k141_29_68

13. Diacylglycerol kinase (n-C14:0)
   1,2-Diacyl-sn-glycerol (ditetradecanoyl, n-C14:0) + ATP → ADP + H+ + 1,2-ditetradecanoyl-sn-glycerol 3-phosphate  (cytosol)

14. CDP-diacylglycerol synthetase (n-C14:0), EC 2.7.7.41
   CTP + H+ + 1,2-ditetradecanoyl-sn-glycerol 3-phosphate → CDP-1,2-ditetradecanoylglycerol + Diphosphate  (cytosol)
   Genes: k141_27_104

15. Phosphatidylglycerol synthase (n-C14:0)
   CDP-1,2-ditetradecanoylglycerol + Glycerol 3-phosphate → CMP + H+ + Phosphatidylglycerophosphate (ditetradecanoyl, n-C14:0)  (cytosol)
   Genes: k141_25_61 or k141_27_115

16. Diacylglycerol kinase (n-C14:1)
   1,2-Diacyl-sn-glycerol (ditetradec-7-enoyl, n-C14:1) + ATP → ADP + H+ + 1,2-ditetradec-7-enoyl-sn-glycerol 3-phosphate  (cytosol)

17. CDP-diacylglycerol synthetase (n-C14:1), EC 2.7.7.41
   CTP + H+ + 1,2-ditetradec-7-enoyl-sn-glycerol 3-phosphate → CDP-1,2-ditetradec-7-enoylglycerol + Diphosphate  (cytosol)
   Genes: k141_27_104

18. Phosphatidylglycerol synthase (n-C14:1)
   CDP-1,2-ditetradec-7-enoylglycerol + Glycerol 3-phosphate → CMP + H+ + Phosphatidylglycerophosphate (ditetradec-7-enoyl, n-C14:1)  (cytosol)
   Genes: k141_25_61 or k141_27_115

19. Diacylglycerol kinase (n-C16:0), EC 2.7.1.107
   1,2-Diacyl-sn-glycerol (dihexadecanoyl, n-C16:0) + ATP → ADP + H+ + 1,2-dihexadecanoyl-sn-glycerol 3-phosphate  (cytosol)

20. CDP-diacylglycerol synthetase (n-C16:0), EC 2.7.7.41
   CTP + H+ + 1,2-dihexadecanoyl-sn-glycerol 3-phosphate → CDP-1,2-dihexadecanoylglycerol + Diphosphate  (cytosol)
   Genes: k141_27_104

21. CDP-Diacylglycerol pyrophostatase (n-C16:0), EC 3.6.1.26
   CDP-1,2-dihexadecanoylglycerol + H2O → CMP + 2 H+ + 1,2-dihexadecanoyl-sn-glycerol 3-phosphate  (cytosol)

22. Phosphatidylglycerol synthase (n-C16:0), EC 2.7.8.5
   CDP-1,2-dihexadecanoylglycerol + Glycerol 3-phosphate → CMP + H+ + Phosphatidylglycerophosphate (dihexadecanoyl, n-C16:0)  (cytosol)
   Genes: k141_25_61 or k141_27_115

23. Phosphatidylglycerol phosphate phosphatase (n-C16:0), EC 3.1.3.27
   H2O + Phosphatidylglycerophosphate (dihexadecanoyl, n-C16:0) → Phosphatidylglycerol (dihexadecanoyl, n-C16:0) + Phosphate  (cytosol)
   Genes: k141_14_10

24. Diacylglycerol kinase (n-C16:1)
   1,2-Diacyl-sn-glycerol (dihexadec-9-enoyl, n-C16:1) + ATP → ADP + H+ + 1,2-dihexadec-9-enoyl-sn-glycerol 3-phosphate  (cytosol)

25. CDP-diacylglycerol synthetase (n-C16:1), EC 2.7.7.41
   CTP + H+ + 1,2-dihexadec-9-enoyl-sn-glycerol 3-phosphate → CDP-1,2-dihexadec-9-enoylglycerol + Diphosphate  (cytosol)
   Genes: k141_27_104

26. Phosphatidylglycerol synthase (n-C16:1), EC 2.7.8.5
   CDP-1,2-dihexadec-9-enoylglycerol + Glycerol 3-phosphate → CMP + H+ + Phosphatidylglycerophosphate (dihexadec-9-enoyl, n-C16:1)  (cytosol)
   Genes: k141_25_61 or k141_27_115

27. Diacylglycerol kinase (n-C18:0)
   1,2-Diacyl-sn-glycerol (dioctadecanoyl, n-C18:0) + ATP → ADP + H+ + 1,2-dioctadecanoyl-sn-glycerol 3-phosphate  (cytosol)

28. CDP-diacylglycerol synthetase (n-C18:0), EC 2.7.7.41
   CTP + H+ + 1,2-dioctadecanoyl-sn-glycerol 3-phosphate → CDP-1,2-dioctadecanoylglycerol + Diphosphate  (cytosol)
   Genes: k141_27_104

29. Phosphatidylglycerol synthase (n-C18:0), EC 2.7.8.5
   CDP-1,2-dioctadecanoylglycerol + Glycerol 3-phosphate → CMP + H+ + Phosphatidylglycerophosphate (dioctadecanoyl, n-C18:0)  (cytosol)
   Genes: k141_25_61 or k141_27_115

30. Diacylglycerol kinase (n-C18:1)
   1,2-Diacyl-sn-glycerol (dioctadec-11-enoyl, n-C18:1) + ATP → ADP + H+ + 1,2-dioctadec-11-enoyl-sn-glycerol 3-phosphate  (cytosol)

31. CDP-diacylglycerol synthetase (n-C18:1), EC 2.7.7.41
   CTP + H+ + 1,2-dioctadec-11-enoyl-sn-glycerol 3-phosphate → CDP-1,2-dioctadec-11-enoylglycerol + Diphosphate  (cytosol)
   Genes: k141_27_104

32. Phosphatidylglycerol synthase (n-C18:1), EC 2.7.8.5
   CDP-1,2-dioctadec-11-enoylglycerol + Glycerol 3-phosphate → CMP + H+ + Phosphatidylglycerophosphate (dioctadec-11-enoyl, n-C18:1)  (cytosol)
   Genes: k141_25_61 or k141_27_115

33. Glycerol 3 phosphate dehydrogenase  NAD, EC 1.1.1.8, 1.1.1.94
   Dihydroxyacetone phosphate + H+ + NADH ⇌ Glycerol 3-phosphate + NAD+  (cytosol)
   Genes: k141_21_30

34. Glycerol-3-phosphate acyltransferase (C12:0), EC 2.3.1.15
   Dodecanoyl-ACP (n-C12:0ACP) + Glycerol 3-phosphate → 1-dodecanoyl-sn-glycerol 3-phosphate + Acyl carrier protein  (cytosol)

35. 1-tetradecanoyl-sn-glycerol 3-phosphate O-acyltransferase (n-C12:0), EC 2.3.1.51
   1-dodecanoyl-sn-glycerol 3-phosphate + Dodecanoyl-ACP (n-C12:0ACP) → Acyl carrier protein + 1,2-didodecanoyl-sn-glycerol 3-phosphate  (cytosol)
   Genes: k141_25_51

36. CDP-diacylglycerol synthetase (n-C12:0), EC 2.7.7.41
   CTP + H+ + 1,2-didodecanoyl-sn-glycerol 3-phosphate → CDP-1,2-didodecanoylglycerol + Diphosphate  (cytosol)
   Genes: k141_27_104

37. Phosphatidylglycerol synthase (n-C12:0), EC 2.7.8.5
   CDP-1,2-didodecanoylglycerol + Glycerol 3-phosphate → CMP + H+ + Phosphatidylglycerophosphate (didodecanoyl, n-C12:0)  (cytosol)
   Genes: k141_25_61 or k141_27_115

38. Glycerol-3-phosphate acyltransferase (C14:1), EC 2.3.1.15
   Glycerol 3-phosphate + Cis-tetradec-7-enoyl-[acyl-carrier protein] (n-C14:1) → 1-tetradec-7-enoyl-sn-glycerol 3-phosphate + Acyl carrier protein  (cytosol)

39. 1-tetradec-7-enoyl-sn-glycerol 3-phosphate O-acyltransferase (n-C14:1), EC 2.3.1.51
   1-tetradec-7-enoyl-sn-glycerol 3-phosphate + Cis-tetradec-7-enoyl-[acyl-carrier protein] (n-C14:1) → Acyl carrier protein + 1,2-ditetradec-7-enoyl-sn-glycerol 3-phosphate  (cytosol)
   Genes: k141_25_51

40. Glycerol-3-phosphate acyltransferase (C16:1), EC 2.3.1.15
   Glycerol 3-phosphate + Cis-hexadec-9-enoyl-[acyl-carrier protein] (n-C16:1) → 1-hexadec-9-enoyl-sn-glycerol 3-phosphate + Acyl carrier protein  (cytosol)

41. 1-hexadec-7-enoyl-sn-glycerol 3-phosphate O-acyltransferase (n-C16:1), EC 2.3.1.51
   1-hexadec-9-enoyl-sn-glycerol 3-phosphate + Cis-hexadec-9-enoyl-[acyl-carrier protein] (n-C16:1) → Acyl carrier protein + 1,2-dihexadec-9-enoyl-sn-glycerol 3-phosphate  (cytosol)
   Genes: k141_25_51

42. Glycerophosphodiester phosphodiesterase (Glycerophosphocholine), EC 3.1.4.2, 3.1.4.46
   Sn-Glycero-3-phosphocholine + H2O → Choline + Glycerol 3-phosphate + H+  (cytosol)
   Genes: k141_9_51

43. Glycerophosphodiester phosphodiesterase (Glycerophosphoethanolamine), EC 3.1.4.2, 3.1.4.46
   Sn-Glycero-3-phosphoethanolamine + H2O → Ethanolamine + Glycerol 3-phosphate + H+  (cytosol)
   Genes: k141_9_51

44. Glycerophosphodiester phosphodiesterase (Glycerophosphoinositol), EC 3.1.4.44
   Sn-Glycero-3-phospho-1-inositol + H2O → Glycerol 3-phosphate + H+ + Myo-Inositol  (cytosol)
   Genes: k141_9_51

45. Lysophospholipase L2 (2-acylglycerophosphoglycerol, n-C14:1)
   2-Acyl-sn-glycero-3-phosphoglycerol (n-C14:1) + H2O → Glycerophosphoglycerol + H+ + Tetradecenoate (n-C14:1)  (cytosol)

46. Glycerophosphodiester phosphodiesterase (Glycerophosphoglycerol), EC 3.1.4.46
   Glycerophosphoglycerol + H2O → Glycerol 3-phosphate + Glycerol + H+  (cytosol)
   Genes: k141_9_51

47. 2-acyl-glycerophospho-ethanolamine acyltransferase (n-C14:1)
   2-Acyl-sn-glycero-3-phosphoethanolamine (n-C14:1) + ATP + Tetradecenoate (n-C14:1) → AMP + Phosphatidylethanolamine (ditetradec-7-enoyl, n-C14:1) + Diphosphate  (cytosol)
   Genes: k141_29_68

48. 2-acyl-glycerophospho-glycerol acyltransferase (n-C14:1)
   2-Acyl-sn-glycero-3-phosphoglycerol (n-C14:1) + ATP + Tetradecenoate (n-C14:1) → AMP + Phosphatidylglycerol (ditetradec-7-enoyl, n-C14:1) + Diphosphate  (cytosol)
   Genes: k141_29_68

49. Lysophospholipase L2 (2-acylglycerophosphoglycerol, n-C16:1)
   2-Acyl-sn-glycero-3-phosphoglycerol (n-C16:1) + H2O → Glycerophosphoglycerol + H+ + Hexadecenoate (n-C16:1)  (cytosol)

50. 2-acyl-glycerophospho-ethanolamine acyltransferase (n-C16:1)
   2-Acyl-sn-glycero-3-phosphoethanolamine (n-C16:1) + ATP + Hexadecenoate (n-C16:1) → AMP + Phosphatidylethanolamine (dihexadec-9enoyl, n-C16:1) + Diphosphate  (cytosol)
   Genes: k141_29_68

51. 2-acyl-glycerophospho-glycerol acyltransferase (n-C16:1)
   2-Acyl-sn-glycero-3-phosphoglycerol (n-C16:1) + ATP + Hexadecenoate (n-C16:1) → AMP + Phosphatidylglycerol (dihexadec-9-enoyl, n-C16:1) + Diphosphate  (cytosol)
   Genes: k141_29_68

52. Phosphatidate phosphatase (periplasmic, n-C14:1)
   H2O + 1,2-ditetradec-7-enoyl-sn-glycerol 3-phosphate → 1,2-Diacyl-sn-glycerol (ditetradec-7-enoyl, n-C14:1) + Phosphate  (periplasm)

53. Phosphatidate phosphatase (periplasmic, n-C16:0), EC 3.1.3.4
   H2O + 1,2-dihexadecanoyl-sn-glycerol 3-phosphate → 1,2-Diacyl-sn-glycerol (dihexadecanoyl, n-C16:0) + Phosphate  (periplasm)

54. Phosphatidate phosphatase (periplasmic, n-C16:1)
   H2O + 1,2-dihexadec-9-enoyl-sn-glycerol 3-phosphate → 1,2-Diacyl-sn-glycerol (dihexadec-9-enoyl, n-C16:1) + Phosphate  (periplasm)

55. Phosphatidylglycerol phosphate phosphatase (periplasm, n-C14:0), EC 3.1.3.27
   H2O + Phosphatidylglycerophosphate (didodecanoyl, n-C12:0) → Phosphatidylglycerol (didodecanoyl, n-C12:0) + Phosphate  (periplasm)

56. Phospholipase A1 (phosphatidylglycerol, n-C12:0) (periplasm)
   H2O + Phosphatidylglycerol (didodecanoyl, n-C12:0) → 2-Acyl-sn-glycero-3-phosphoglycerol (n-C12:0) + Dodecanoate (n-C12:0) + H+  (periplasm)

57. Phospholipase A2 (phosphatidylglycerol, n-C12:0) (periplasm)
   H2O + Phosphatidylglycerol (didodecanoyl, n-C12:0) → 1-Acyl-sn-glycero-3-phosphoglycerol (n-C12:0) + Dodecanoate (n-C12:0) + H+  (periplasm)

58. Lysophospholipase L1 (2-acylglycerophosphoglycerol, n-C12:0) (periplasm)
   1-Acyl-sn-glycero-3-phosphoglycerol (n-C12:0) + H2O → Dodecanoate (n-C12:0) + Glycerophosphoglycerol + H+  (periplasm)

59. Phosphatidylglycerol phosphate phosphatase (periplasm, n-C14:0)
   H2O + Phosphatidylglycerophosphate (ditetradecanoyl, n-C14:0) → Phosphatidylglycerol (ditetradecanoyl, n-C14:0) + Phosphate  (periplasm)

60. Cardiolipin synthase (periplasmic, n-C14:0)
   2 Phosphatidylglycerol (ditetradecanoyl, n-C14:0) ⇌ Cardiolipin (tetratetradecanoyl, n-C14:0) + Glycerol  (periplasm)

61. Cardiolipin hydrolase (periplasm, n-C14:0)
   Cardiolipin (tetratetradecanoyl, n-C14:0) + H2O → H+ + 1,2-ditetradecanoyl-sn-glycerol 3-phosphate + Phosphatidylglycerol (ditetradecanoyl, n-C14:0)  (periplasm)

62. Phosphatidate phosphatase (periplasmic, n-C14:0)
   H2O + 1,2-ditetradecanoyl-sn-glycerol 3-phosphate → 1,2-Diacyl-sn-glycerol (ditetradecanoyl, n-C14:0) + Phosphate  (periplasm)

63. Phospholipase A1 (phosphatidylglycerol, n-C14:0) (periplasm)
   H2O + Phosphatidylglycerol (ditetradecanoyl, n-C14:0) → 2-Acyl-sn-glycero-3-phosphoglycerol (n-C14:0) + H+ + Tetradecanoate (n-C14:0)  (periplasm)

64. Cardiolipin synthase (periplasmic, n-C18:0)
   2 Phosphatidylglycerol (dioctadecanoyl, n-C18:0) ⇌ Cardiolipin (tetraoctadecanoyl, n-C18:0) + Glycerol  (periplasm)

65. Cardiolipin hydrolase (periplasm, n-C18:0)
   Cardiolipin (tetraoctadecanoyl, n-C18:0) + H2O → H+ + 1,2-dioctadecanoyl-sn-glycerol 3-phosphate + Phosphatidylglycerol (dioctadecanoyl, n-C18:0)  (periplasm)

66. Phosphatidate phosphatase (periplasmic, n-C18:0)
   H2O + 1,2-dioctadecanoyl-sn-glycerol 3-phosphate → 1,2-Diacyl-sn-glycerol (dioctadecanoyl, n-C18:0) + Phosphate  (periplasm)

67. Phospholipase A1 (phosphatidylglycerol, n-C18:0) (periplasm)
   H2O + Phosphatidylglycerol (dioctadecanoyl, n-C18:0) → 2-Acyl-sn-glycero-3-phosphoglycerol (n-C18:0) + H+ + Octadecanoate (n-C18:0)  (periplasm)

68. Cardiolipin synthase (periplasmic, n-C18:1)
   2 Phosphatidylglycerol (dioctadec-11-enoyl, n-C18:1) ⇌ Cardiolipin (tetraoctadec-11-enoyl, n-C18:1) + Glycerol  (periplasm)

69. Cardiolipin hydrolase (periplasm, n-C18:1)
   Cardiolipin (tetraoctadec-11-enoyl, n-C18:1) + H2O → H+ + 1,2-dioctadec-11-enoyl-sn-glycerol 3-phosphate + Phosphatidylglycerol (dioctadec-11-enoyl, n-C18:1)  (periplasm)

70. Phosphatidate phosphatase (periplasmic, n-C18:1)
   H2O + 1,2-dioctadec-11-enoyl-sn-glycerol 3-phosphate → 1,2-Diacyl-sn-glycerol (dioctadec-11-enoyl, n-C18:1) + Phosphate  (periplasm)

71. Phospholipase A1 (phosphatidylglycerol, n-C18:1) (periplasm)
   H2O + Phosphatidylglycerol (dioctadec-11-enoyl, n-C18:1) → 2-Acyl-sn-glycero-3-phosphoglycerol (n-C18:1) + H+ + Octadecenoate (n-C18:1)  (periplasm)

72. Phosphatidylglycerol phosphate phosphatase (periplasm, n-C14:1)
   H2O + Phosphatidylglycerophosphate (ditetradec-7-enoyl, n-C14:1) → Phosphatidylglycerol (ditetradec-7-enoyl, n-C14:1) + Phosphate  (periplasm)

73. Phospholipase A1 (phosphatidylglycerol, n-C14:1) (periplasm)
   H2O + Phosphatidylglycerol (ditetradec-7-enoyl, n-C14:1) → 2-Acyl-sn-glycero-3-phosphoglycerol (n-C14:1) + H+ + Tetradecenoate (n-C14:1)  (periplasm)

74. Phosphatidylglycerol phosphate phosphatase (periplasm, n-C16:0), EC 3.1.3.27
   H2O + Phosphatidylglycerophosphate (dihexadecanoyl, n-C16:0) → Phosphatidylglycerol (dihexadecanoyl, n-C16:0) + Phosphate  (periplasm)

75. Phospholipase A1 (phosphatidylglycerol, n-C16:0) (periplasm)
   H2O + Phosphatidylglycerol (dihexadecanoyl, n-C16:0) → 2-Acyl-sn-glycero-3-phosphoglycerol (n-C16:0) + H+ + Hexadecanoate (n-C16:0)  (periplasm)

76. Phosphatidylglycerol phosphate phosphatase (periplasm, n-C16:1), EC 3.1.3.27
   H2O + Phosphatidylglycerophosphate (dihexadec-9-enoyl, n-C16:1) → Phosphatidylglycerol (dihexadec-9-enoyl, n-C16:1) + Phosphate  (periplasm)

77. Phospholipase A1 (phosphatidylglycerol, n-C16:1) (periplasm)
   H2O + Phosphatidylglycerol (dihexadec-9-enoyl, n-C16:1) → 2-Acyl-sn-glycero-3-phosphoglycerol (n-C16:1) + H+ + Hexadecenoate (n-C16:1)  (periplasm)

78. Phosphatidylglycerol phosphate phosphatase (periplasm, n-C18:0), EC 3.1.3.27
   H2O + Phosphatidylglycerophosphate (dioctadecanoyl, n-C18:0) → Phosphatidylglycerol (dioctadecanoyl, n-C18:0) + Phosphate  (periplasm)

79. Phosphatidylglycerol phosphate phosphatase (periplasm, n-C18:1), EC 3.1.3.27
   H2O + Phosphatidylglycerophosphate (dioctadec-11-enoyl, n-C18:1) → Phosphatidylglycerol (dioctadec-11-enoyl, n-C18:1) + Phosphate  (periplasm)

80. Phospholipase A1 (phosphatidylethanolamine, n-C12:0) (periplasm)
   H2O + Phosphatidylethanolamine (didodecanoyl, n-C12:0) → 2-Acyl-sn-glycero-3-phosphoethanolamine (n-C12:0) + Dodecanoate (n-C12:0) + H+  (periplasm)

81. Phospholipase A1 (phosphatidylethanolamine, n-C14:0) (periplasm)
   H2O + Phosphatidylethanolamine (ditetradecanoyl, n-C14:0) → 2-Acyl-sn-glycero-3-phosphoethanolamine (n-C14:0) + H+ + Tetradecanoate (n-C14:0)  (periplasm)

82. Phospholipase A1 (phosphatidylethanolamine, n-C14:1) (periplasm)
   H2O + Phosphatidylethanolamine (ditetradec-7-enoyl, n-C14:1) → 2-Acyl-sn-glycero-3-phosphoethanolamine (n-C14:1) + H+ + Tetradecenoate (n-C14:1)  (periplasm)

83. Phospholipase A1 (phosphatidylethanolamine, n-C16:0) (periplasm), EC 3.1.1.32
   H2O + Phosphatidylethanolamine (dihexadecanoyl, n-C16:0) → 2-Acyl-sn-glycero-3-phosphoethanolamine (n-C16:0) + H+ + Hexadecanoate (n-C16:0)  (periplasm)

84. Phospholipase A1 (phosphatidylethanolamine, n-C16:1) (periplasm)
   H2O + Phosphatidylethanolamine (dihexadec-9enoyl, n-C16:1) → 2-Acyl-sn-glycero-3-phosphoethanolamine (n-C16:1) + H+ + Hexadecenoate (n-C16:1)  (periplasm)

85. Phospholipase A1 (phosphatidylethanolamine, n-C18:0) (periplasm), EC 3.1.1.32
   H2O + Phosphatidylethanolamine (dioctadecanoyl, n-C18:0) → 2-Acyl-sn-glycero-3-phosphoethanolamine (n-C18:0) + H+ + Octadecanoate (n-C18:0)  (periplasm)

86. Phospholipase A1 (phosphatidylethanolamine, n-C18:1) (periplasm)
   H2O + Phosphatidylethanolamine (dioctadec-11-enoyl, n-C18:1) → 2-Acyl-sn-glycero-3-phosphoethanolamine (n-C18:1) + H+ + Octadecenoate (n-C18:1)  (periplasm)

87. Phospholipase A2 (phosphatidate, n-C12:0) (periplasm), EC 3.1.1.4
   H2O + 1,2-didodecanoyl-sn-glycerol 3-phosphate → 1-dodecanoyl-sn-glycerol 3-phosphate + Dodecanoate (n-C12:0) + H+  (periplasm)

88. Lysophospholipase L1 (2-acylglycerophosphotidate, n-C12:0) (periplasm), EC 3.1.1.5
   1-dodecanoyl-sn-glycerol 3-phosphate + H2O → Dodecanoate (n-C12:0) + Glycerol 3-phosphate + H+  (periplasm)